Seed224308_1_SEED_model: B. subtilis (wbryant/incognito): Nicotinate and nicotinamide metabolism
Organism: an organism or community that the file does not name
13 reactions and 13 genes.
The model file names no subsystems; reactions are grouped by the subsystem or pathway that their identifiers have in BiGG, VMH, KEGG or MetaCyc, so a group may be only a fragment of its pathway.

- Nicotinamide ribonucleotide + H2O => H+ + Phosphate + N-Ribosylnicotinamide in the cytosol. Nicotinamide ribonucleotide phosphohydrolase (EC 3.1.3.5), encoded by Bsu3234 or Bsu0784.
- Phosphate + N-Ribosylnicotinamide <=> Ribose 1-phosphate + Nicotinamide in the cytosol. N-Ribosylnicotinamide:orthophosphate ribosyltransferase (EC 2.4.2.1), encoded by Bsu1962 or Bsu2348.
- Nicotinamide + H2O => NH3 + Niacin in the cytosol. Nicotinamide amidohydrolase (EC 3.5.1.19), encoded by Bsu0017 or Bsu3171.
- Nicotinate ribonucleotide + PPi <=> H+ + Niacin + PRPP in the cytosol. Nicotinate D-ribonucleotide:pyrophosphate phosphoribosyltransferase (EC 2.4.2.11), encoded by Bsu3170.
- Quinolinate + 2 H+ + PRPP => CO2 + Nicotinate ribonucleotide + PPi in the cytosol. Nicotinate-nucleotide:pyrophosphate phosphoribosyltransferase (EC 2.4.2.19), encoded by Bsu2782.
- H2O + Nicotinate ribonucleotide => Nicotinate D-ribonucleoside + H+ + Phosphate in the cytosol. Nicotinate D-ribonucleotide phosphohydrolase (EC 3.1.3.5), encoded by Bsu3234 or Bsu0784.
- Nicotinate D-ribonucleoside + Phosphate <=> Ribose 1-phosphate + Niacin in the cytosol. Nicotinate D-ribonucleoside:orthophosphate ribosyltransferase (EC 2.4.2.1), encoded by Bsu1962 or Bsu2348.
- ATP + Nicotinate ribonucleotide <=> PPi + Deamido-NAD in the cytosol. ATP:nicotinamide-nucleotide adenylyltransferase (EC 2.7.7.1), encoded by Bsu2560.
- ATP + NH3 + Deamido-NAD => AMP + NAD + PPi in the cytosol. Deamino-NAD+:ammonia ligase (AMP-forming) (EC 6.3.1.5), encoded by Bsu0314.
- ATP + NAD <=> NADP + ADP in the cytosol. ATP:NAD+ 2'-phosphotransferase (EC 2.7.1.23), encoded by Bsu1162.
- L-Aspartate + O2 => H+ + Iminoaspartate + H2O2 in the cytosol. L-aspartate oxidase (EC 1.4.3.16), encoded by Bsu2783.
- Iminoaspartate + Glycerone-phosphate => Quinolinate + H+ + 2 H2O + Phosphate in the cytosol. quinolinate synthase (EC 2.5.1.72), encoded by Bsu2781.
- Nicotinamide ribonucleotide + ATP <=> NAD + PPi in the cytosol. ATP:nicotinamide-nucleotide adenylyltransferase (EC 2.7.7.1), encoded by Bsu2560.